# De Novo Triacylglycerol Biosynthesis TG(18:4(6Z,9Z,12Z,15Z)/22:1(13Z)/22:5(7Z,10Z,13Z,16Z,19Z)) (SMP0076150, PW077166)

Organism: Bos taurus
Category: Metabolic
Propagated by homology from PW026711

## Reactions and transport
1. NADH + Dihydroxyacetone phosphate + Hydrogen Ion => NAD + Glycerol 3-phosphate; catalyst: Glycerol-3-phosphate dehydrogenase [NAD(+)], cytoplasmic (GPD1)
2. Glycerol 3-phosphate + Stearidonoyl-CoA => Coenzyme A + LPA(18:4(6Z,9Z,12Z,15Z)/0:0); catalyst: Dihydroxyacetone phosphate acyltransferase (GNPAT)
3. Transport: LPA(18:4(6Z,9Z,12Z,15Z)/0:0) [Mitochondrial Outer Membrane] => LPA(18:4(6Z,9Z,12Z,15Z)/0:0) [Endoplasmic Reticulum Membrane]
4. LPA(18:4(6Z,9Z,12Z,15Z)/0:0) + Erucoyl-CoA => Coenzyme A + PA(18:4(6Z,9Z,12Z,15Z)/22:1(13Z)); catalyst: 1-acyl-sn-glycerol-3-phosphate acyltransferase alpha (AGPAT1)
5. PA(18:4(6Z,9Z,12Z,15Z)/22:1(13Z)) + Water => DG(18:4(6Z,9Z,12Z,15Z)/22:1(13Z)/0:0) + Phosphate; catalyst: Lipin 1 (LPIN1)
6. DG(18:4(6Z,9Z,12Z,15Z)/22:1(13Z)/0:0) + Clupanodonoyl-CoA => Coenzyme A + TG(18:4(6Z,9Z,12Z,15Z)/22:1(13Z)/22:5(7Z,10Z,13Z,16Z,19Z)); catalyst: Diacylglycerol O-acyltransferase 1 (DGAT1)

## Linked pathways
Glycolysis via Dihydroxyacetone phosphate

## Proteins
Glycerol-3-phosphate dehydrogenase [NAD(+)], cytoplasmic (GPD1, Q5EA88); Dihydroxyacetone phosphate acyltransferase (GNPAT, A4IF87); Lipin 1 (LPIN1, E1BPE8); Diacylglycerol O-acyltransferase 1 (DGAT1, Q8MK44); 1-acyl-sn-glycerol-3-phosphate acyltransferase alpha (AGPAT1, Q95JH2)

## Metabolites
Clupanodonoyl-CoA; Coenzyme A; DG(18:4(6Z,9Z,12Z,15Z)/22:1(13Z)/0:0); Dihydroxyacetone phosphate; Erucoyl-CoA; Glycerol 3-phosphate; Hydrogen Ion; LPA(18:4(6Z,9Z,12Z,15Z)/0:0); NAD; NADH; PA(18:4(6Z,9Z,12Z,15Z)/22:1(13Z)); Phosphate; Stearidonoyl-CoA; TG(18:4(6Z,9Z,12Z,15Z)/22:1(13Z)/22:5(7Z,10Z,13Z,16Z,19Z)); Water

## Summary
A triglyceride (TG, triacylglycerol, TAG, or triacylglyceride) is an ester derived from glycerol and three fatty acids. Triglycerides are the main constituents of body fat in humans and other animals, as well as vegetable fat. They are also present in the blood to enable the bidirectional transference of adipose fat and blood glucose from the liver, and are a major component of human skin oils (Wikipedia). De novo biosynthesis of triglycerides is also known as the phosphatidic acid pathway, and it is mainly associated with the liver and adipose tissue. All membrane-localized enzymes are coloured dark green in the image. First, dihydroxyacetone phosphate (or glycerone phosphate) from glycolysis is used by the cytosolic enzyme glycerol-3-phosphate dehydrogenase [NAD(+)] to synthesize sn-glycerol 3-phosphate. Second, the mitochondrial outer membrane enzyme glycerol-3-phosphate acyltransferase esterifies an acyl-group to the sn-1 position of sn-glycerol 3-phosphate to form 1-acyl-sn-glycerol 3-phosphate (lysophosphatidic acid or LPA). The next three steps are localized to the endoplasmic reticulum membrane. The enzyme 1-acyl-sn-glycerol-3-phosphate acyltransferase converts LPA into phosphatidic acid (1,2-diacyl-sn-glycerol 3-phosphate) by esterifying an acyl-group to the sn-2 position of the glycerol backbone. Next, magnesium-dependent phosphatidate phosphatase catalyzes the conversion of phosphatidic acid into diacylglycerol. Last, the enzyme diacylglycerol O-acyltransferase synthesizes triacylglycerol from diacylglycerol and a fatty acyl-CoA.

## References
PMID 8944226